One subsystem of AGORA2 Escherichia coli DEC12E, a genome-scale metabolic model of Escherichia coli DEC12E, version 2.01: 1153 reactions (part 6 of 6).

973. selenite diffusion extracellular to periplasm
   selenite [extracellular space] <-> selenite [periplasm]

974. selenate diffusion extracellular to periplasm
   selenate [extracellular space] <-> selenate [periplasm]

975. D-serine diffusion extracellular to periplasm
   D-serine [extracellular space] <-> D-serine [periplasm]

976. d_Serine transport via proton symport, periplasmatic
   proton [periplasm] + D-serine [periplasm] <-> proton [cytosol] + D-serine [cytosol]

977. L-serine diffusion extracellular to periplasm
   L-serine [extracellular space] <-> L-serine [periplasm]

978. Major Facilitator (Mfs) Tcdb:2.A.18.8.1, periplasmatic
   proton [periplasm] + L-serine [periplasm] -> proton [cytosol] + L-serine [cytosol]

979. Major Facilitator (Mfs) Tcdb:2.A.1.44.1, periplasmatic
   L-serine [periplasm] <-> L-serine [cytosol]

980. Nw 1689 Acyl Glucuronide diffusion extracellular to periplasm
   Nw 1689 Acyl Glucuronide [extracellular space] <-> Nw 1689 Acyl Glucuronide [periplasm]

981. Glucuronate transport in via proton symport Nw 1689 Acyl Glucuronide, periplasmatic
   proton [periplasm] + Nw 1689 Acyl Glucuronide [periplasm] -> proton [cytosol] + Nw 1689 Acyl Glucuronide [cytosol]

982. beta-glucuronidase reaction product export Nw 1689 (N-Dealkylated Safinamide), periplasmatic
   Nw 1689 (N-Dealkylated Safinamide) [cytosol] -> Nw 1689 (N-Dealkylated Safinamide) [periplasm]

983. Nw 1689 (N-Dealkylated Safinamide) diffusion extracellular to periplasm
   Nw 1689 (N-Dealkylated Safinamide) [extracellular space] <-> Nw 1689 (N-Dealkylated Safinamide) [periplasm]

984. Sulfathiazole Glucuronide diffusion extracellular to periplasm
   Sulfathiazole Glucuronide [extracellular space] <-> Sulfathiazole Glucuronide [periplasm]

985. Glucuronate transport in via proton symport Sulfathiazole Glucuronide, periplasmatic
   proton [periplasm] + Sulfathiazole Glucuronide [periplasm] -> proton [cytosol] + Sulfathiazole Glucuronide [cytosol]

986. beta-glucuronidase reaction product export Sulfathiazole, periplasmatic
   Sulfathiazole [cytosol] -> Sulfathiazole [periplasm]

987. Sulfathiazole diffusion extracellular to periplasm
   Sulfathiazole [extracellular space] <-> Sulfathiazole [periplasm]

988. Siroheme diffusion extracellular to periplasm
   Siroheme [extracellular space] <-> Siroheme [periplasm]

989. Siroheme transport via ABC system, periplasmatic
   ATP [cytosol] + Water [cytosol] + Siroheme [periplasm] -> ADP [cytosol] + proton [cytosol] + hydrogenphosphate [cytosol] + Siroheme [cytosol]

990. simvastatin-acyl-glucuronide diffusion extracellular to periplasm
   simvastatin-acyl-glucuronide [extracellular space] <-> simvastatin-acyl-glucuronide [periplasm]

991. Glucuronate transport in via proton symport simvastatin-acyl-glucuronide, periplasmatic
   proton [periplasm] + simvastatin-acyl-glucuronide [periplasm] -> proton [cytosol] + simvastatin-acyl-glucuronide [cytosol]

992. 2-Sulfamoylacetylphenol Glucuronide diffusion extracellular to periplasm
   2-Sulfamoylacetylphenol Glucuronide [extracellular space] <-> 2-Sulfamoylacetylphenol Glucuronide [periplasm]

993. Glucuronate transport in via proton symport 2-Sulfamoylacetylphenol Glucuronide, periplasmatic
   proton [periplasm] + 2-Sulfamoylacetylphenol Glucuronide [periplasm] -> proton [cytosol] + 2-Sulfamoylacetylphenol Glucuronide [cytosol]

994. beta-glucuronidase reaction product export 2-Sulfamoylacetylphenol, periplasmatic
   2-Sulfamoylacetylphenol [cytosol] -> 2-Sulfamoylacetylphenol [periplasm]

995. 2-Sulfamoylacetylphenol diffusion extracellular to periplasm
   2-Sulfamoylacetylphenol [extracellular space] <-> 2-Sulfamoylacetylphenol [periplasm]

996. beta-glucuronidase reaction product export simvastatin dihydroxy acid form, periplasmatic
   simvastatin dihydroxy acid form [cytosol] -> simvastatin dihydroxy acid form [periplasm]

997. simvastatin dihydroxy acid form diffusion extracellular to periplasm
   simvastatin dihydroxy acid form [extracellular space] <-> simvastatin dihydroxy acid form [periplasm]

998. SN38 glucuronide diffusion extracellular to periplasm
   SN38 glucuronide [extracellular space] <-> SN38 glucuronide [periplasm]

999. Glucuronate transport in via proton symport SN38 glucuronide, periplasmatic
   proton [periplasm] + SN38 glucuronide [periplasm] -> proton [cytosol] + SN38 glucuronide [cytosol]

1000. beta-glucuronidase reaction product export SN-38 (active metabolite of irinotecan), periplasmatic
   SN-38 [cytosol] -> SN-38 [periplasm]

1001. SN-38 diffusion extracellular to periplasm
   SN-38 [extracellular space] <-> SN-38 [periplasm]

1002. sulfate diffusion extracellular to periplasm
   sulfate [extracellular space] <-> sulfate [periplasm]

1003. sulfate transport in via proton symport, periplasmatic
   proton [periplasm] + sulfate [periplasm] <-> proton [cytosol] + sulfate [cytosol]

1004. sulfate transport via ABC system, periplasmatic, EC 3.6.3.25
   ATP [cytosol] + Water [cytosol] + sulfate [periplasm] -> ADP [cytosol] + proton [cytosol] + hydrogenphosphate [cytosol] + sulfate [cytosol]

1005. Spermidine diffusion extracellular to periplasm
   Spermidine [extracellular space] <-> Spermidine [periplasm]

1006. spermidine transport via ABC system, periplasmatic, EC 3.6.3.31
   ATP [cytosol] + Water [cytosol] + Spermidine [periplasm] -> ADP [cytosol] + proton [cytosol] + hydrogenphosphate [cytosol] + Spermidine [cytosol]

1007. Sulfinpyrazone Glucuronide diffusion extracellular to periplasm
   Sulfinpyrazone Glucuronide [extracellular space] <-> Sulfinpyrazone Glucuronide [periplasm]

1008. Glucuronate transport in via proton symport Sulfinpyrazone Glucuronide, periplasmatic
   proton [periplasm] + Sulfinpyrazone Glucuronide [periplasm] -> proton [cytosol] + Sulfinpyrazone Glucuronide [cytosol]

1009. Sulfinpyrazone Sulfone Glucuronide diffusion extracellular to periplasm
   Sulfinpyrazone Sulfone Glucuronide [extracellular space] <-> Sulfinpyrazone Sulfone Glucuronide [periplasm]

1010. Glucuronate transport in via proton symport Sulfinpyrazone Sulfone Glucuronide, periplasmatic
   proton [periplasm] + Sulfinpyrazone Sulfone Glucuronide [periplasm] -> proton [cytosol] + Sulfinpyrazone Sulfone Glucuronide [cytosol]

1011. beta-glucuronidase reaction product export Sulfinpyrazone Sulfone, periplasmatic
   Sulfinpyrazone Sulfone [cytosol] -> Sulfinpyrazone Sulfone [periplasm]

1012. Sulfinpyrazone Sulfone diffusion extracellular to periplasm
   Sulfinpyrazone Sulfone [extracellular space] <-> Sulfinpyrazone Sulfone [periplasm]

1013. beta-glucuronidase reaction product export Sulfinpyrazone, periplasmatic
   Sulfinpyrazone [cytosol] -> Sulfinpyrazone [periplasm]

1014. Sulfinpyrazone diffusion extracellular to periplasm
   Sulfinpyrazone [extracellular space] <-> Sulfinpyrazone [periplasm]

1015. Sitagliptin M3 (Ether Glucuronide Conjugate Of A Hydroxylated Derivative) diffusion extracellular to periplasm
   Sitagliptin M3 (Ether Glucuronide Conjugate Of A Hydroxylated Derivative) [extracellular space] <-> Sitagliptin M3 (Ether Glucuronide Conjugate Of A Hydroxylated Derivative) [periplasm]

1016. Glucuronate transport in via proton symport Sitagliptin M3 (Ether Glucuronide Conjugate Of A Hydroxylated Derivative), periplasm... <Preview truncated at 128 characters>
   proton [periplasm] + Sitagliptin M3 (Ether Glucuronide Conjugate Of A Hydroxylated Derivative) [periplasm] -> proton [cytosol] + Sitagliptin M3 (Ether Glucuronide Conjugate Of A Hydroxylated Derivative) [cytosol]

1017. Sitagliptin M4 (N-Carbomyl Glucuronide Conjugate) diffusion extracellular to periplasm
   Sitagliptin M4 (N-Carbomyl Glucuronide Conjugate) [extracellular space] <-> Sitagliptin M4 (N-Carbomyl Glucuronide Conjugate) [periplasm]

1018. Glucuronate transport in via proton symport Sitagliptin M4 (N-Carbomyl Glucuronide Conjugate), periplasmatic
   proton [periplasm] + Sitagliptin M4 (N-Carbomyl Glucuronide Conjugate) [periplasm] -> proton [cytosol] + Sitagliptin M4 (N-Carbomyl Glucuronide Conjugate) [cytosol]

1019. beta-glucuronidase reaction product export Sitagliptin, periplasmatic
   Sitagliptin [cytosol] -> Sitagliptin [periplasm]

1020. Sitagliptin diffusion extracellular to periplasm
   Sitagliptin [extracellular space] <-> Sitagliptin [periplasm]

1021. Stachyose diffusion extracellular to periplasm
   Stachyose [extracellular space] <-> Stachyose [periplasm]

1022. stachyose transport via ABC system (import), periplasmatic
   ATP [cytosol] + Water [cytosol] + Stachyose [periplasm] -> ADP [cytosol] + proton [cytosol] + hydrogenphosphate [cytosol] + Stachyose [cytosol]

1023. Sucrose diffusion extracellular to periplasm
   Sucrose [extracellular space] <-> Sucrose [periplasm]

1024. sucrose transport via PEP:Pyr PTS, periplasmatic
   Phosphoenolpyruvate [cytosol] + Sucrose [periplasm] -> Pyruvate [cytosol] + Sucrose 6-phosphate [cytosol]

1025. sulfoacetate diffusion extracellular to periplasm
   sulfoacetate [extracellular space] <-> sulfoacetate [periplasm]

1026. sulfoacetate transport via ABC system, periplasmatic
   ATP [cytosol] + Water [cytosol] + sulfoacetate [periplasm] -> ADP [cytosol] + proton [cytosol] + hydrogenphosphate [cytosol] + sulfoacetate [cytosol]

1027. S-4-Hydroxywarfarin Glucuronate diffusion extracellular to periplasm
   S-4-Hydroxywarfarin Glucuronate [extracellular space] <-> S-4-Hydroxywarfarin Glucuronate [periplasm]

1028. Glucuronate transport in via proton symport S-4-Hydroxywarfarin Glucuronate, periplasmatic
   S-4-Hydroxywarfarin Glucuronate [periplasm] + proton [periplasm] -> S-4-Hydroxywarfarin Glucuronate [cytosol] + proton [cytosol]

1029. beta-glucuronidase reaction product export S-4-Hydroxywarfarin, periplasmatic
   S-4-Hydroxywarfarin [cytosol] -> S-4-Hydroxywarfarin [periplasm]

1030. S-4-Hydroxywarfarin diffusion extracellular to periplasm
   S-4-Hydroxywarfarin [extracellular space] <-> S-4-Hydroxywarfarin [periplasm]

1031. S-6-Hydroxywarfarin Glucuronate diffusion extracellular to periplasm
   S-6-Hydroxywarfarin Glucuronate [extracellular space] <-> S-6-Hydroxywarfarin Glucuronate [periplasm]

1032. Glucuronate transport in via proton symport S-6-Hydroxywarfarin Glucuronate, periplasmatic
   S-6-Hydroxywarfarin Glucuronate [periplasm] + proton [periplasm] -> S-6-Hydroxywarfarin Glucuronate [cytosol] + proton [cytosol]

1033. beta-glucuronidase reaction product export S-6-Hydroxywarfarin, periplasmatic
   S-6-Hydroxywarfarin [cytosol] -> S-6-Hydroxywarfarin [periplasm]

1034. S-6-Hydroxywarfarin diffusion extracellular to periplasm
   S-6-Hydroxywarfarin [extracellular space] <-> S-6-Hydroxywarfarin [periplasm]

1035. D-Tagaturonate diffusion extracellular to periplasm
   D-Tagaturonate [extracellular space] <-> D-Tagaturonate [periplasm]

1036. D-Tagaturonate transport via ABC system, periplasmatic
   ATP [cytosol] + Water [cytosol] + D-Tagaturonate [periplasm] -> ADP [cytosol] + proton [cytosol] + hydrogenphosphate [cytosol] + D-Tagaturonate [cytosol]

1037. N-(2-Methyl-3-Chlorophenyl)-Anthranilic Acid diffusion extracellular to periplasm
   N-(2-Methyl-3-Chlorophenyl)-Anthranilic Acid [extracellular space] <-> N-(2-Methyl-3-Chlorophenyl)-Anthranilic Acid [periplasm]

1038. Glucuronate transport in via proton symport N-(2-Methyl-3-Chlorophenyl)-Anthranilic Acid, periplasmatic
   proton [periplasm] + N-(2-Methyl-3-Chlorophenyl)-Anthranilic Acid [periplasm] -> proton [cytosol] + N-(2-Methyl-3-Chlorophenyl)-Anthranilic Acid [cytosol]

1039. Taurine diffusion extracellular to periplasm
   Taurine [extracellular space] <-> Taurine [periplasm]

1040. taurine transport via ABC system, periplasmatic, EC 3.6.3.36
   ATP [cytosol] + Water [cytosol] + Taurine [periplasm] -> ADP [cytosol] + proton [cytosol] + hydrogenphosphate [cytosol] + Taurine [cytosol]

1041. Taurocholate diffusion extracellular to periplasm
   taurocholate [extracellular space] <-> taurocholate [periplasm]

1042. taurochenodeoxycholate diffusion extracellular to periplasm
   taurochenodeoxycholate [extracellular space] <-> taurochenodeoxycholate [periplasm]

1043. Taurodeoxycholic acid diffusion extracellular to periplasm
   Taurodeoxycholic acid [extracellular space] <-> Taurodeoxycholic acid [periplasm]

1044. Troglitazone Glucuronide diffusion extracellular to periplasm
   Troglitazone Glucuronide [extracellular space] <-> Troglitazone Glucuronide [periplasm]

1045. Glucuronate transport in via proton symport Troglitazone Glucuronide, periplasmatic
   proton [periplasm] + Troglitazone Glucuronide [periplasm] -> proton [cytosol] + Troglitazone Glucuronide [cytosol]

1046. beta-glucuronidase reaction product export Troglitazone, periplasmatic
   Troglitazone [cytosol] -> Troglitazone [periplasm]

1047. Troglitazone diffusion extracellular to periplasm
   Troglitazone [extracellular space] <-> Troglitazone [periplasm]

1048. Tetrahydrofolate secretion, periplasmatic
   5,6,7,8-Tetrahydrofolate [cytosol] -> 5,6,7,8-Tetrahydrofolate [periplasm]

1049. 5,6,7,8-Tetrahydrofolate diffusion extracellular to periplasm
   5,6,7,8-Tetrahydrofolate [extracellular space] <-> 5,6,7,8-Tetrahydrofolate [periplasm]

1050. Thiamin diffusion extracellular to periplasm
   Thiamin [extracellular space] <-> Thiamin [periplasm]

1051. thiamine transport via ABC system, periplasmatic
   ATP [cytosol] + Water [cytosol] + Thiamin [periplasm] -> ADP [cytosol] + proton [cytosol] + hydrogenphosphate [cytosol] + Thiamin [cytosol]

1052. Thiamine export via diffusion, periplasmatic
   Thiamin [cytosol] -> Thiamin [periplasm]

1053. L-threonine diffusion extracellular to periplasm
   L-threonine [extracellular space] <-> L-threonine [periplasm]

1054. L-threonine reversible transport via proton symport, periplasmatic
   proton [periplasm] + L-threonine [periplasm] <-> proton [cytosol] + L-threonine [cytosol]

1055. beta-glucuronidase reaction product export thiomethyl-sulphoxide-conjugate-acetaminophen, periplasmatic
   thiomethyl-sulphoxide-conjugate-acetaminophen [cytosol] -> thiomethyl-sulphoxide-conjugate-acetaminophen [periplasm]

1056. thiomethyl-sulphoxide-conjugate-acetaminophen diffusion extracellular to periplasm
   thiomethyl-sulphoxide-conjugate-acetaminophen [extracellular space] <-> thiomethyl-sulphoxide-conjugate-acetaminophen [periplasm]

1057. Thymidine diffusion extracellular to periplasm
   Thymidine [extracellular space] <-> Thymidine [periplasm]

1058. Thymidine Transport in via Proton Symport Reversible, periplasmatic
   proton [periplasm] + Thymidine [periplasm] <-> proton [cytosol] + Thymidine [cytosol]

1059. Thymidine Transport in via Sodium Symport, periplasmatic
   Sodium [periplasm] + Thymidine [periplasm] -> Sodium [cytosol] + Thymidine [cytosol]

1060. beta-glucuronidase reaction product export Tolfenamic Acid 1A, periplasmatic
   Tolfenamic Acid 1A [cytosol] -> Tolfenamic Acid 1A [periplasm]

1061. Tolfenamic Acid 1A diffusion extracellular to periplasm
   Tolfenamic Acid 1A [extracellular space] <-> Tolfenamic Acid 1A [periplasm]

1062. beta-glucuronidase reaction product export Tolfenamic Acid 1B, periplasmatic
   Tolfenamic Acid 1B [cytosol] -> Tolfenamic Acid 1B [periplasm]

1063. Tolfenamic Acid 1B diffusion extracellular to periplasm
   Tolfenamic Acid 1B [extracellular space] <-> Tolfenamic Acid 1B [periplasm]

1064. beta-glucuronidase reaction product export Tolfenamic Acid 1X, periplasmatic
   Tolfenamic Acid 1X [cytosol] -> Tolfenamic Acid 1X [periplasm]

1065. Tolfenamic Acid 1X diffusion extracellular to periplasm
   Tolfenamic Acid 1X [extracellular space] <-> Tolfenamic Acid 1X [periplasm]

1066. beta-glucuronidase reaction product export Tolfenamic Acid 2A, periplasmatic
   Tolfenamic Acid 2A [cytosol] -> Tolfenamic Acid 2A [periplasm]

1067. Tolfenamic Acid 2A diffusion extracellular to periplasm
   Tolfenamic Acid 2A [extracellular space] <-> Tolfenamic Acid 2A [periplasm]

1068. beta-glucuronidase reaction product export Tolfenamic Acid 2, periplasmatic
   Tolfenamic Acid 2 [cytosol] -> Tolfenamic Acid 2 [periplasm]

1069. Tolfenamic Acid 2 diffusion extracellular to periplasm
   Tolfenamic Acid 2 [extracellular space] <-> Tolfenamic Acid 2 [periplasm]

1070. beta-glucuronidase reaction product export Tolfenamic Acid 3, periplasmatic
   Tolfenamic Acid 3 [cytosol] -> Tolfenamic Acid 3 [periplasm]

1071. Tolfenamic Acid 3 diffusion extracellular to periplasm
   Tolfenamic Acid 3 [extracellular space] <-> Tolfenamic Acid 3 [periplasm]

1072. beta-glucuronidase reaction product export Tolfenamic Acid 4, periplasmatic
   Tolfenamic Acid 4 [cytosol] -> Tolfenamic Acid 4 [periplasm]

1073. Tolfenamic Acid 4 diffusion extracellular to periplasm
   Tolfenamic Acid 4 [extracellular space] <-> Tolfenamic Acid 4 [periplasm]

1074. N-(2-Hydroxymethyl-3-Chlorophenyl)-Anthranilic Acid  diffusion extracellular to periplasm
   N-(2-Hydroxymethyl-3-Chlorophenyl)-Anthranilic Acid [extracellular space] <-> N-(2-Hydroxymethyl-3-Chlorophenyl)-Anthranilic Acid [periplasm]

1075. Glucuronate transport in via proton symport N-(2-Hydroxymethyl-3-Chlorophenyl)-Anthranilic Acid, periplasmatic
   proton [periplasm] + N-(2-Hydroxymethyl-3-Chlorophenyl)-Anthranilic Acid [periplasm] -> proton [cytosol] + N-(2-Hydroxymethyl-3-Chlorophenyl)-Anthranilic Acid [cytosol]

1076. N-(2-Hydroxymethyl-3-Chloro-4-Hydroxyphenyl)-Anthranilic Acid  diffusion extracellular to periplasm
   N-(2-Hydroxymethyl-3-Chloro-4-Hydroxyphenyl)-Anthranilic Acid [extracellular space] <-> N-(2-Hydroxymethyl-3-Chloro-4-Hydroxyphenyl)-Anthranilic Acid [periplasm]

1077. Glucuronate transport in via proton symport N-(2-Hydroxymethyl-3-Chloro-4-Hydroxyphenyl)-Anthranilic Acid, periplasmatic
   proton [periplasm] + N-(2-Hydroxymethyl-3-Chloro-4-Hydroxyphenyl)-Anthranilic Acid [periplasm] -> proton [cytosol] + N-(2-Hydroxymethyl-3-Chloro-4-Hydroxyphenyl)-Anthranilic Acid [cytosol]

1078. N-(2-Formyl-3-Chlorophenyl) Anthranilic Acid  diffusion extracellular to periplasm
   N-(2-Formyl-3-Chlorophenyl) Anthranilic Acid [extracellular space] <-> N-(2-Formyl-3-Chlorophenyl) Anthranilic Acid [periplasm]

1079. Glucuronate transport in via proton symport N-(2-Formyl-3-Chlorophenyl) Anthranilic Acid, periplasmatic
   proton [periplasm] + N-(2-Formyl-3-Chlorophenyl) Anthranilic Acid [periplasm] -> proton [cytosol] + N-(2-Formyl-3-Chlorophenyl) Anthranilic Acid [cytosol]

1080. Tolfenamic Acid M4A diffusion extracellular to periplasm
   Tolfenamic Acid M4A [extracellular space] <-> Tolfenamic Acid M4A [periplasm]

1081. Glucuronate transport in via proton symport Tolfenamic Acid M4A, periplasmatic
   proton [periplasm] + Tolfenamic Acid M4A [periplasm] -> proton [cytosol] + Tolfenamic Acid M4A [cytosol]

1082. N-(2-Methyl-3- Chloro-4-Hydroxyphenyl)-Anthranilic Acid  diffusion extracellular to periplasm
   N-(2-Methyl-3- Chloro-4-Hydroxyphenyl)-Anthranilic Acid [extracellular space] <-> N-(2-Methyl-3- Chloro-4-Hydroxyphenyl)-Anthranilic Acid [periplasm]

1083. Glucuronate transport in via proton symport N-(2-Methyl-3- Chloro-4-Hydroxyphenyl)-Anthranilic Acid, periplasmatic
   proton [periplasm] + N-(2-Methyl-3- Chloro-4-Hydroxyphenyl)-Anthranilic Acid [periplasm] -> proton [cytosol] + N-(2-Methyl-3- Chloro-4-Hydroxyphenyl)-Anthranilic Acid [cytosol]

1084. Tolfenamic Acid M5A diffusion extracellular to periplasm
   Tolfenamic Acid M5A [extracellular space] <-> Tolfenamic Acid M5A [periplasm]

1085. Glucuronate transport in via proton symport Tolfenamic Acid M5A, periplasmatic
   proton [periplasm] + Tolfenamic Acid M5A [periplasm] -> proton [cytosol] + Tolfenamic Acid M5A [cytosol]

1086. Tolfenamic Acid M5B diffusion extracellular to periplasm
   Tolfenamic Acid M5B [extracellular space] <-> Tolfenamic Acid M5B [periplasm]

1087. Glucuronate transport in via proton symport Tolfenamic Acid M5B, periplasmatic
   proton [periplasm] + Tolfenamic Acid M5B [periplasm] -> proton [cytosol] + Tolfenamic Acid M5B [cytosol]

1088. N-(2-Methyl-3-Chloro-5-Hydroxyphenyl)-Anthranilic Acid  diffusion extracellular to periplasm
   N-(2-Methyl-3-Chloro-5-Hydroxyphenyl)-Anthranilic Acid [extracellular space] <-> N-(2-Methyl-3-Chloro-5-Hydroxyphenyl)-Anthranilic Acid [periplasm]

1089. Glucuronate transport in via proton symport N-(2-Methyl-3-Chloro-5-Hydroxyphenyl)-Anthranilic Acid, periplasmatic
   proton [periplasm] + N-(2-Methyl-3-Chloro-5-Hydroxyphenyl)-Anthranilic Acid [periplasm] -> proton [cytosol] + N-(2-Methyl-3-Chloro-5-Hydroxyphenyl)-Anthranilic Acid [cytosol]

1090. beta-glucuronidase reaction product export N-(2-Methyl-3-Chloro-5-Hydroxyphenyl)-Anthranilic Acid, periplasmatic
   N-(2-Methyl-3-Chloro-5-Hydroxyphenyl)-Anthranilic Acid [cytosol] -> N-(2-Methyl-3-Chloro-5-Hydroxyphenyl)-Anthranilic Acid [periplasm]

1091. N-(2-Carboxy-3-Chlorophenyl)-Anthranilic Acid  diffusion extracellular to periplasm
   N-(2-Carboxy-3-Chlorophenyl)-Anthranilic Acid [extracellular space] <-> N-(2-Carboxy-3-Chlorophenyl)-Anthranilic Acid [periplasm]

1092. Glucuronate transport in via proton symport N-(2-Carboxy-3-Chlorophenyl)-Anthranilic Acid, periplasmatic
   proton [periplasm] + N-(2-Carboxy-3-Chlorophenyl)-Anthranilic Acid [periplasm] -> proton [cytosol] + N-(2-Carboxy-3-Chlorophenyl)-Anthranilic Acid [cytosol]

1093. N-(2-Methyl-3-Chloro-4-Metoxyphenyl)-Anthranilic Acid  diffusion extracellular to periplasm
   N-(2-Methyl-3-Chloro-4-Metoxyphenyl)-Anthranilic Acid [extracellular space] <-> N-(2-Methyl-3-Chloro-4-Metoxyphenyl)-Anthranilic Acid [periplasm]

1094. Glucuronate transport in via proton symport N-(2-Methyl-3-Chloro-4-Metoxyphenyl)-Anthranilic Acid, periplasmatic
   proton [periplasm] + N-(2-Methyl-3-Chloro-4-Metoxyphenyl)-Anthranilic Acid [periplasm] -> proton [cytosol] + N-(2-Methyl-3-Chloro-4-Metoxyphenyl)-Anthranilic Acid [cytosol]

1095. beta-glucuronidase reaction product export Tolfenamic Acid, periplasmatic
   Tolfenamic Acid [cytosol] -> Tolfenamic Acid [periplasm]

1096. Tolfenamic Acid diffusion extracellular to periplasm
   Tolfenamic Acid [extracellular space] <-> Tolfenamic Acid [periplasm]

1097. Telmisartan Glucuronide diffusion extracellular to periplasm
   Telmisartan Glucuronide [extracellular space] <-> Telmisartan Glucuronide [periplasm]

1098. Glucuronate transport in via proton symport Telmisartan Glucuronide, periplasmatic
   proton [periplasm] + Telmisartan Glucuronide [periplasm] -> proton [cytosol] + Telmisartan Glucuronide [cytosol]

1099. beta-glucuronidase reaction product export Telmisartan, periplasmatic
   Telmisartan [cytosol] -> Telmisartan [periplasm]

1100. Telmisartan diffusion extracellular to periplasm
   Telmisartan [extracellular space] <-> Telmisartan [periplasm]

1101. beta-glucuronidase reaction product export thiomethyl-conjugate-acetaminophen, periplasmatic
   thiomethyl-conjugate-acetaminophen [cytosol] -> thiomethyl-conjugate-acetaminophen [periplasm]

1102. thiomethyl-conjugate-acetaminophen diffusion extracellular to periplasm
   thiomethyl-conjugate-acetaminophen [extracellular space] <-> thiomethyl-conjugate-acetaminophen [periplasm]

1103. Trimethylamine N-oxide diffusion extracellular to periplasm
   Trimethylamine N-oxide [extracellular space] <-> Trimethylamine N-oxide [periplasm]

1104. trimethylamine diffusion extracellular to periplasm
   trimethylamine [extracellular space] <-> trimethylamine [periplasm]

1105. Tolcapone N-Acetyl Amino Glucuronide diffusion extracellular to periplasm
   Tolcapone N-Acetyl Amino Glucuronide [extracellular space] <-> Tolcapone N-Acetyl Amino Glucuronide [periplasm]

1106. Glucuronate transport in via proton symport Tolcapone N-Acetyl Amino Glucuronide, periplasmatic
   proton [periplasm] + Tolcapone N-Acetyl Amino Glucuronide [periplasm] -> proton [cytosol] + Tolcapone N-Acetyl Amino Glucuronide [cytosol]

1107. beta-glucuronidase reaction product export Tolcapone N-Acetyl Amino Metabolite, periplasmatic
   Tolcapone N-Acetyl Amino Metabolite [cytosol] -> Tolcapone N-Acetyl Amino Metabolite [periplasm]

1108. Tolcapone N-Acetyl Amino Metabolite diffusion extracellular to periplasm
   Tolcapone N-Acetyl Amino Metabolite [extracellular space] <-> Tolcapone N-Acetyl Amino Metabolite [periplasm]

1109. Tolcapone Amine Glucuronide diffusion extracellular to periplasm
   Tolcapone Amine Glucuronide [extracellular space] <-> Tolcapone Amine Glucuronide [periplasm]

1110. Glucuronate transport in via proton symport Tolcapone Amine Glucuronide, periplasmatic
   proton [periplasm] + Tolcapone Amine Glucuronide [periplasm] -> proton [cytosol] + Tolcapone Amine Glucuronide [cytosol]

1111. beta-glucuronidase reaction product export Tolcapone Amine Derivative, periplasmatic
   Tolcapone Amine Derivative [cytosol] -> Tolcapone Amine Derivative [periplasm]

1112. Tolcapone Amine Derivative diffusion extracellular to periplasm
   Tolcapone Amine Derivative [extracellular space] <-> Tolcapone Amine Derivative [periplasm]

1113. Tolcapone 3-Beta-D-Glucuronide diffusion extracellular to periplasm
   Tolcapone 3-Beta-D-Glucuronide [extracellular space] <-> Tolcapone 3-Beta-D-Glucuronide [periplasm]

1114. Glucuronate transport in via proton symport Tolcapone 3-Beta-D-Glucuronide, periplasmatic
   proton [periplasm] + Tolcapone 3-Beta-D-Glucuronide [periplasm] -> proton [cytosol] + Tolcapone 3-Beta-D-Glucuronide [cytosol]

1115. beta-glucuronidase reaction product export Tolcapone?Ñ?è, periplasmatic
   Tolcapone [cytosol] -> Tolcapone [periplasm]

1116. Tolcapone?Ñ?è diffusion extracellular to periplasm
   Tolcapone [extracellular space] <-> Tolcapone [periplasm]

1117. beta-glucuronidase reaction product export Tempol Hydroxylamine, periplasmatic
   Tempol Hydroxylamine [cytosol] -> Tempol Hydroxylamine [periplasm]

1118. Tempol Hydroxylamine diffusion extracellular to periplasm
   Tempol Hydroxylamine [extracellular space] <-> Tempol Hydroxylamine [periplasm]

1119. Tempol 1-O-Glucuronide And 4-O-Glucoside diffusion extracellular to periplasm
   Tempol 1-O-Glucuronide And 4-O-Glucoside [extracellular space] <-> Tempol 1-O-Glucuronide And 4-O-Glucoside [periplasm]

1120. Glucuronate transport in via proton symport Tempol 1-O-Glucuronide And 4-O-Glucoside, periplasmatic
   proton [periplasm] + Tempol 1-O-Glucuronide And 4-O-Glucoside [periplasm] -> proton [cytosol] + Tempol 1-O-Glucuronide And 4-O-Glucoside [cytosol]

1121. Tempol 4-O-Glucuronide diffusion extracellular to periplasm
   Tempol 4-O-Glucuronide [extracellular space] <-> Tempol 4-O-Glucuronide [periplasm]

1122. Glucuronate transport in via proton symport Tempol 4-O-Glucuronide, periplasmatic
   proton [periplasm] + Tempol 4-O-Glucuronide [periplasm] -> proton [cytosol] + Tempol 4-O-Glucuronide [cytosol]

1123. beta-glucuronidase reaction product export Tempol 4-O-Glucoside, periplasmatic
   Tempol 4-O-Glucoside [cytosol] -> Tempol 4-O-Glucoside [periplasm]

1124. Tempol 4-O-Glucoside diffusion extracellular to periplasm
   Tempol 4-O-Glucoside [extracellular space] <-> Tempol 4-O-Glucoside [periplasm]

1125. Trehalose diffusion extracellular to periplasm
   Trehalose [extracellular space] <-> Trehalose [periplasm]

1126. trehalose transport via PEP:Pyr PTS, periplasmatic, EC 2.7.1.69
   Phosphoenolpyruvate [cytosol] + Trehalose [periplasm] -> Pyruvate [cytosol] + alpha,alpha-Trehalose 6-phosphate [cytosol]

1127. L-tryptophan diffusion extracellular to periplasm
   L-tryptophan [extracellular space] <-> L-tryptophan [periplasm]

1128. L-tryptophan reversible transport via proton symport, periplasmatic
   proton [periplasm] + L-tryptophan [periplasm] <-> proton [cytosol] + L-tryptophan [cytosol]

1129. thiomethyl-sulphoxide-acetaminophen-glucuronide diffusion extracellular to periplasm
   thiomethyl-sulphoxide-acetaminophen-glucuronide [extracellular space] <-> thiomethyl-sulphoxide-acetaminophen-glucuronide [periplasm]

1130. Glucuronate transport in via proton symport thiomethyl-sulphoxide-acetaminophen-glucuronide, periplasmatic
   proton [periplasm] + thiomethyl-sulphoxide-acetaminophen-glucuronide [periplasm] -> proton [cytosol] + thiomethyl-sulphoxide-acetaminophen-glucuronide [cytosol]

1131. thiosulfate(2-) diffusion extracellular to periplasm
   thiosulfate(2-) [extracellular space] <-> thiosulfate(2-) [periplasm]

1132. thiosulfate transport via ABC system, periplasmatic, EC 3.6.3.25
   ATP [cytosol] + Water [cytosol] + thiosulfate(2-) [periplasm] -> ADP [cytosol] + proton [cytosol] + hydrogenphosphate [cytosol] + thiosulfate(2-) [cytosol]

1133. tetradecanoate (n-C14:0) diffusion extracellular to periplasm
   tetradecanoate (n-C14:0) [extracellular space] <-> tetradecanoate (n-C14:0) [periplasm]

1134. Tetradecanoate transport via proton symport, periplasmatic
   proton [periplasm] + tetradecanoate (n-C14:0) [periplasm] -> proton [cytosol] + tetradecanoate (n-C14:0) [cytosol]

1135. L-tyrosine diffusion extracellular to periplasm
   L-tyrosine [extracellular space] <-> L-tyrosine [periplasm]

1136. L-tyrosine reversible transport via proton symport, periplasmatic
   proton [periplasm] + L-tyrosine [periplasm] <-> proton [cytosol] + L-tyrosine [cytosol]

1137. uracil diffusion extracellular to periplasm
   uracil [extracellular space] <-> uracil [periplasm]

1138. uracil transport in via proton symport, periplasmatic
   proton [periplasm] + uracil [periplasm] -> proton [cytosol] + uracil [cytosol]

1139. Uridine diffusion extracellular to periplasm
   Uridine [extracellular space] <-> Uridine [periplasm]

1140. Uridine Transport in via Proton Symport Reversible, periplasmatic
   proton [periplasm] + Uridine [periplasm] <-> proton [cytosol] + Uridine [cytosol]

1141. Uridine Transport in via Sodium Symport, periplasmatic
   Sodium [periplasm] + Uridine [periplasm] -> Sodium [cytosol] + Uridine [cytosol]

1142. L-valine diffusion extracellular to periplasm
   L-valine [extracellular space] <-> L-valine [periplasm]

1143. L-valine transport via ABC system, periplasmatic
   ATP [cytosol] + Water [cytosol] + L-valine [periplasm] -> ADP [cytosol] + proton [cytosol] + hydrogenphosphate [cytosol] + L-valine [cytosol]

1144. L-valine reversible transport via proton symport, periplasmatic
   proton [periplasm] + L-valine [periplasm] <-> proton [cytosol] + L-valine [cytosol]

1145. Xanthine diffusion extracellular to periplasm
   Xanthine [extracellular space] <-> Xanthine [periplasm]

1146. xanthine transport in via proton symport, periplasmatic
   proton [periplasm] + Xanthine [periplasm] -> proton [cytosol] + Xanthine [cytosol]

1147. xanthosine diffusion extracellular to periplasm
   xanthosine [extracellular space] <-> xanthosine [periplasm]

1148. Xanthosine transport via proton symport (periplasm), periplasmatic
   proton [periplasm] + xanthosine [periplasm] <-> proton [cytosol] + xanthosine [cytosol]

1149. aldehydo-D-xylose diffusion extracellular to periplasm
   aldehydo-D-xylose [extracellular space] <-> aldehydo-D-xylose [periplasm]

1150. D-xylose transport via ABC system, periplasmatic
   ATP [cytosol] + Water [cytosol] + aldehydo-D-xylose [periplasm] -> ADP [cytosol] + proton [cytosol] + hydrogenphosphate [cytosol] + aldehydo-D-xylose [cytosol]

1151. D-Xylose Reversible Transport, periplasmatic
   aldehydo-D-xylose [periplasm] <-> aldehydo-D-xylose [cytosol]

1152. Zinc diffusion extracellular to periplasm
   Zinc [extracellular space] <-> Zinc [periplasm]

1153. zinc transport via ABC system, periplasmatic, EC 3.6.3.5
   ATP [cytosol] + Water [cytosol] + Zinc [periplasm] -> ADP [cytosol] + proton [cytosol] + hydrogenphosphate [cytosol] + Zinc [cytosol]

Subsystem: Transport, periplasmatic